pentose phosphate pathway (partial) in an organism or community that the file does not name
Subsystem of Coproplasma_stercoravium_corn_gapFilled_adapted (ParkinsonLab/Chicken_microbiome), a genome-scale metabolic model of an organism or community that the file does not name. It holds 11 reactions and 1 gene.

reaction | equation | compartment | EC | gene rule | PMID
D-Ribulose-5-phosphate 3-epimerase | D-Ribulose5-phosphate <-> D-Xylulose5-phosphate | cytosol | 5.1.3.1 | - | -
D-Fructose 6-phosphate:D-glyceraldehyde-3-phosphate glycolaldehyde transferase | D-fructose-6-phosphate + Glyceraldehyde3-phosphate <-> D-Xylulose5-phosphate + D-Erythrose4-phosphate | cytosol | 2.2.1.1 | k141_800_2743_779 | -
Sedoheptulose-7-phosphate:D-glyceraldehyde-3-phosphate glycolaldehyde transferase | Glyceraldehyde3-phosphate + Sedoheptulose7-phosphate <-> ribose-5-phosphate + D-Xylulose5-phosphate | cytosol | 2.2.1.1 | k141_800_2743_779 | -
sedoheptulose-7-phosphate:D-glyceraldehyde-3-phosphate glycolaldehydetransferase | ribose-5-phosphate + Aminofructose 6-phosphate <-> Sedoheptulose7-phosphate + Iminoerythrose 4-phosphate | cytosol | 2.2.1.1 | k141_800_2743_779 | -
D-Sedoheptulose-7-phosphate:thiamin diphosphate glycolaldehydetransferase | TPP + Sedoheptulose7-phosphate <-> ribose-5-phosphate + 2-(1,2-Dihydroxyethyl)-TPP | cytosol | 2.2.1.1 | k141_800_2743_779 | -
D-xylulose-5-phosphate:thiamin diphosphate glycolaldehydetransferase | TPP + D-Xylulose5-phosphate <-> Glyceraldehyde3-phosphate + 2-(1,2-Dihydroxyethyl)-TPP | cytosol | 2.2.1.1 | k141_800_2743_779 | -
Sedoheptulose-7-phosphate:D-glyceraldehyde-3-phosphate glycolaldehyde transferase | Glyceraldehyde3-phosphate + Sedoheptulose7-phosphate <-> D-Xylulose5-phosphate + alpha-D-Ribose 5-phosphate | cytosol | 2.2.1.1 | k141_800_2743_779 | -
beta-D-Fructose 6-phosphate:D-glyceraldehyde-3-phosphate glycolaldehyde transferase | Glyceraldehyde3-phosphate + 6-O-phosphonato-beta-D-fructofuranose <-> D-Xylulose5-phosphate + D-Erythrose4-phosphate | cytosol | 2.2.1.1 | k141_800_2743_779 | -
sedoheptulose-7-phosphate:D-glyceraldehyde-3-phosphate glycolaldehydetransferase | Aminofructose 6-phosphate + alpha-D-Ribose 5-phosphate <-> Sedoheptulose7-phosphate + Iminoerythrose 4-phosphate | cytosol | 2.2.1.1 | k141_800_2743_779 | -
D-Sedoheptulose-7-phosphate:thiamin diphosphate glycolaldehydetransferase | TPP + Sedoheptulose7-phosphate <-> 2-(1,2-Dihydroxyethyl)-TPP + alpha-D-Ribose 5-phosphate | cytosol | 2.2.1.1 | k141_800_2743_779 | -
Ribulose Phosphate 3 Epimerase | L-ribulose-5-phosphate <-> L-Xylulose 5-phosphate | cytosol | 5.1.3.1 | - | -